Path2Models BMID000000141754: Citrate cycle (TCA cycle)
Organism: Aliivibrio salmonicida (strain LFI1238)
26 reactions and 29 genes.
The model assigns no subsystems; reactions are grouped by the KEGG pathway of their KEGG reaction, so a group may be only a fragment of its pathway. Arrows are two-way because the pipeline did not curate directions.

1. oxalosuccinate carboxy-lyase (2-oxoglutarate-forming) (MNXR5404_i), EC 1.1.1.41, 1.1.1.42, 4.1.1.-
   H(+) + oxalatosuccinate(3-) ⇌ CO(2) + 2-oxoglutarate  (intracellular)
   Genes: VSAL_I2205
   KEGG R00268

2. R00621 (MNXR59171_i), EC 1.2.4.2
   2 H(+) + 2-oxoglutarate + Thiamine diphosphate ⇌ CO(2) + 3-Carboxy-1-hydroxypropyl-ThPP  (intracellular)
   Genes: VSAL_I0846 or VSAL_I0847 or VSAL_I2623 or VSAL_I2712
   KEGG R00621

3. R03316 (MNXR59473_i), EC 1.2.4.2
   [Dihydrolipoyllysine-residue succinyltransferase] S-succinyldihydrolipoyllysine + Thiamine diphosphate ⇌ 3-Carboxy-1-hydroxypropyl-ThPP + Enzyme N6-(lipoyl)lysine  (intracellular)
   Genes: VSAL_I0846 or VSAL_I0847 or VSAL_I2623 or VSAL_I2712
   KEGG R03316

4. R03270 (MNXR59470_i), EC 1.2.4.1
   H(+) + [Dihydrolipoyllysine-residue acetyltransferase] S-acetyldihydrolipoyllysine + Thiamine diphosphate ⇌ 2-Hydroxyethyl-ThPP + Enzyme N6-(lipoyl)lysine  (intracellular)
   Genes: VSAL_I2625 or VSAL_I2623 or VSAL_I2712
   KEGG R03270

5. pyruvate:thiamin diphosphate acetaldehydetransferase (decarboxylating) (MNXR59103_i), EC 1.2.4.1, 2.2.1.6, 4.1.1.1
   H(+) + H(+) + pyruvate + Thiamine diphosphate ⇌ CO(2) + 2-Hydroxyethyl-ThPP  (intracellular)
   Genes: VSAL_I2625 or VSAL_I0054 or VSAL_I2705 or VSAL_I2706 or VSAL_I2623 or VSAL_I2712
   KEGG R00014

6. ATP:oxaloacetate carboxy-lyase (transphosphorylating;phosphoenolpyruvate-forming) (MNXR4383_i), EC 4.1.1.49
   CO(2) + ADP + phosphoenolpyruvate ⇌ ATP + oxaloacetate  (intracellular)
   Genes: VSAL_I2928 or VSAL_I2754
   KEGG R00341

7. acetyl-CoA:oxaloacetate C-acetyltransferase (thioester-hydrolysing) (MNXR1298_i), EC 2.3.3.1, 2.3.3.3, 4.1.3.7
   H2O + acetyl-CoA(4-) + oxaloacetate ⇌ H(+) + CoA + citrate  (intracellular)
   Genes: VSAL_I0841
   KEGG R00351

8. citrate hydro-lyase (cis-aconitate-forming) (MNXR443_i), EC 4.2.1.3, 4.2.1.4
   H2O + cis-aconitate(3-) ⇌ citrate  (intracellular)
   Genes: VSAL_I2595
   KEGG R01325

9. acetyl-CoA:oxaloacetate C-acetyltransferase [(pro-S)-carboxymethyl-forming, ADP-phosphorylating] (MNXR389_i), EC 2.3.3.8, 4.1.3.6
   CoA + citrate + ATP ⇌ acetyl-CoA(4-) + oxaloacetate + ADP + phosphate  (intracellular)
   Genes: VSAL_I0841
   KEGG R00352

10. pyruvate:ferredoxin 2-oxidoreductase (CoA-acetylating) (MNXR56605_i), EC 1.2.7.-, 1.2.7.1
   H(+) + CO(2) + reduced ferredoxin + acetyl-CoA(4-) ⇌ CoA + oxidized ferredoxin + pyruvate  (intracellular)
   Genes: VSAL_I1955 or VSAL_I2623 or VSAL_I2625 or VSAL_I2712
   KEGG R01196

11. 2-oxoglutarate:ferredoxin oxidoreductase (decarboxylating) (MNXR3972_i), EC 1.2.7.3
   2 H(+) + CO(2) + 2 reduced ferredoxin + succinyl-CoA(5-) ⇌ CoA + 2 oxidized ferredoxin + 2-oxoglutarate  (intracellular)
   Genes: VSAL_I0846 or VSAL_I0847 or VSAL_I2623 or VSAL_I2712
   KEGG R01197

12. Isocitrate:NAD+ oxidoreductase (decarboxylating) (MNXR31728_i), EC 1.1.1.286, 1.1.1.41
   NAD(+) + isocitrate(3-) ⇌ NADH(2-) + CO(2) + 2-oxoglutarate  (intracellular)
   Genes: VSAL_I2205
   KEGG R00709

13. GTP:oxaloacetate carboxy-lyase (adding GTP;phosphoenolpyruvate-forming) (MNXR55831_i), EC 4.1.1.32
   H(+) + oxaloacetate + GTP ⇌ CO(2) + GDP(2-) + phosphoenolpyruvate  (intracellular)
   Genes: VSAL_I2754 or VSAL_I2928
   KEGG R00431

14. ITP:oxaloacetate carboxy-lyase (adding ITP; phosphoenolpyruvate-forming) (MNXR57656_i), EC 4.1.1.32, 4.1.1.49
   H(+) + CO(2) + phosphoenolpyruvate + IDP ⇌ ITP(3-) + oxaloacetate  (intracellular)
   Genes: VSAL_I2754 or VSAL_I2928
   KEGG R00726

15. Succinate:CoA ligase (IDP-forming) (MNXR59181_i), EC 6.2.1.4
   H(+) + phosphate + IDP + succinyl-CoA(5-) ⇌ CoA + succinate(2-) + ITP(3-)  (intracellular)
   Genes: VSAL_I0848 or VSAL_I0849
   KEGG R00727

16. Succinate:CoA ligase (ADP-forming) (MNXR4958_i), EC 6.2.1.4, 6.2.1.5
   ADP + phosphate + succinyl-CoA(5-) ⇌ CoA + succinate(2-) + ATP  (intracellular)
   Genes: VSAL_I0848 or VSAL_I0849
   KEGG R00405

17. Succinate:CoA ligase (GDP-forming) (MNXR55927_i), EC 6.2.1.4
   H(+) + CoA + succinate(2-) + GTP ⇌ GDP(2-) + phosphate + succinyl-CoA(5-)  (intracellular)
   Genes: VSAL_I0848 or VSAL_I0849
   KEGG R00432

18. succinyl-CoA:enzyme N6-(dihydrolipoyl)lysine S-succinyltransferase (MNXR15076_i), EC 2.3.1.61
   dihydrolipoylprotein + succinyl-CoA(5-) ⇌ CoA + [Dihydrolipoyllysine-residue succinyltransferase] S-succinyldihydrolipoyllysine  (intracellular)
   Genes: VSAL_I0847 or VSAL_I0846 or VSAL_I2623 or VSAL_I2712
   KEGG R02570

19. Succinate:ubiquinone oxidoreductase (MNXR35686_i), EC 1.3.5.1
   succinate(2-) + Ubiquinone ⇌ Ubiquinol + fumarate(2-)  (intracellular)
   Genes: VSAL_I0842 or VSAL_I0843 or VSAL_I0844 or VSAL_I0845 or VSAL_I2788 or VSAL_I2789 or VSAL_I2790 or VSAL_I2791
   KEGG R02164

20. (S)-malate hydro-lyase (fumarate-forming) (MNXR2338_i), EC 4.2.1.2
   H2O + fumarate(2-) ⇌ (S)-malate  (intracellular)
   Genes: VSAL_I1347
   KEGG R01082

21. (S)-malate:NAD+ oxidoreductase (MNXR3464_i), EC 1.1.1.299, 1.1.1.37, 1.1.1.38
   H(+) + NADH(2-) + oxaloacetate ⇌ NAD(+) + (S)-malate  (intracellular)
   Genes: VSAL_I0359
   KEGG R00342

22. enzyme N6-(dihydrolipoyl)lysine:NAD+ oxidoreductase (MNXR60456_i), EC 1.8.1.4
   H(+) + NADH(2-) + Enzyme N6-(lipoyl)lysine ⇌ dihydrolipoylprotein + NAD(+)  (intracellular)
   Genes: VSAL_I2623 or VSAL_I2712 or VSAL_I0846 or VSAL_I0847 or VSAL_I2625
   KEGG R07618

23. acetyl-CoA:enzyme N6-(dihydrolipoyl)lysine S-acetyltransferase (MNXR15075_i), EC 2.3.1.12
   dihydrolipoylprotein + acetyl-CoA(4-) ⇌ CoA + [Dihydrolipoyllysine-residue acetyltransferase] S-acetyldihydrolipoyllysine  (intracellular)
   Genes: VSAL_I2623 or VSAL_I2625 or VSAL_I2712
   KEGG R02569

24. Pyruvate:carbon-dioxide ligase (ADP-forming) (MNXR4112_i), EC 6.4.1.1
   pyruvate + ATP + bicarbonate ⇌ H(+) + oxaloacetate + ADP + phosphate  (intracellular)
   Genes: VSAL_I0638 or VSAL_I0639 or VSAL_I0640
   KEGG R00344

25. Isocitrate:NADP+ oxidoreductase (MNXR35657_i), EC 1.1.1.42
   H(+) + oxalatosuccinate(3-) + NADPH ⇌ NADP(+) + isocitrate(3-)  (intracellular)
   Genes: VSAL_I2205
   KEGG R01899

26. isocitrate hydro-lyase (cis-aconitate-forming) (MNXR30609_i), EC 4.2.1.3
   H2O + cis-aconitate(3-) ⇌ isocitrate(3-)  (intracellular)
   Genes: VSAL_I2595
   KEGG R01900